One subsystem of GCA_003315195.1 (dienerlab/2026_strain_course), a genome-scale metabolic model of an organism or community that the file does not name: 13 reactions and 14 genes.

- Acetyl-CoA + carboxybiotin → Malonyl-CoA + BIOT in the cytosol. Acetyl-CoA carbon-dioxide ligase (EC 2.1.3.15), encoded by QNRV01000007_1_40 and QNRV01000011_1_25.
- Malonyl-CoA + ACP → CoA + Malonyl-acyl-carrierprotein- in the cytosol. Malonyl-CoA:[acyl-carrier-protein] S-malonyltransferase (EC 2.3.1.85, 2.3.1.86), encoded by QNRV01000002_1_2 or QNRV01000004_1_20 or QNRV01000006_1_3 or QNRV01000006_1_4 or QNRV01000015_1_13 or QNRV01000027_1_21 or QNRV01000027_1_22 or QNRV01000045_1_9.
- H+ + Octanoyl-ACP + Malonyl-acyl-carrierprotein- → CO2 + 3-oxodecanoyl-acp + ACP in the cytosol. Octanoyl-[acyl-carrier protein]:malonyl-[acyl-carrier-protein] C-acyltransferase (decarboxylating) (EC 2.3.1.179, 2.3.1.41), encoded by QNRV01000001_1_65 or QNRV01000002_1_2 or QNRV01000004_1_17 or QNRV01000004_1_21 or QNRV01000006_1_3 or QNRV01000006_1_4 or QNRV01000015_1_13 or QNRV01000027_1_21 or QNRV01000027_1_22 or QNRV01000045_1_9.
- Acetyl-CoA + ACP ⇌ CoA + Acetyl-ACP in the cytosol. acetyl-CoA:[acyl-carrier-protein] S-acetyltransferase (EC 2.3.1.180), encoded by QNRV01000002_1_2 or QNRV01000004_1_21 or QNRV01000006_1_3 or QNRV01000006_1_4 or QNRV01000015_1_13 or QNRV01000027_1_21 or QNRV01000027_1_22 or QNRV01000045_1_9.
- H+ + Malonyl-acyl-carrierprotein- + Acetyl-ACP → CO2 + Acetoacetyl-ACP + ACP in the cytosol. Acyl-[acyl-carrier-protein]:malonyl-[acyl-carrier-protein] C-acyltransferase (decarboxylating) (EC 2.3.1.179, 2.3.1.41), encoded by QNRV01000001_1_65 or QNRV01000002_1_2 or QNRV01000004_1_17 or QNRV01000004_1_21 or QNRV01000006_1_3 or QNRV01000006_1_4 or QNRV01000015_1_13 or QNRV01000027_1_21 or QNRV01000027_1_22 or QNRV01000045_1_9.
- H+ + Myristoyl-ACP + Malonyl-acyl-carrierprotein- → CO2 + 3-oxohexadecanoyl-acp + ACP in the cytosol. Tetradecanoyl-[acyl-carrier protein]:malonyl-[acyl-carrier-protein] C-acyltransferase (decarboxylating) (EC 2.3.1.179, 2.3.1.41), encoded by QNRV01000001_1_65 or QNRV01000002_1_2 or QNRV01000004_1_17 or QNRV01000004_1_21 or QNRV01000006_1_3 or QNRV01000006_1_4 or QNRV01000015_1_13 or QNRV01000027_1_21 or QNRV01000027_1_22 or QNRV01000045_1_9.
- H+ + Dodecanoyl-ACP + Malonyl-acyl-carrierprotein- → CO2 + 3-oxotetradecanoyl-acp + ACP in the cytosol. dodecanoyl-[acyl-carrier-protein]:malonyl-[acyl-carrier-protein] C-acyltransferase (decarboxylating) (EC 2.3.1.179, 2.3.1.41), encoded by QNRV01000001_1_65 or QNRV01000002_1_2 or QNRV01000004_1_17 or QNRV01000004_1_21 or QNRV01000006_1_3 or QNRV01000006_1_4 or QNRV01000015_1_13 or QNRV01000027_1_21 or QNRV01000027_1_22 or QNRV01000045_1_9.
- H+ + Butyryl-ACP + Malonyl-acyl-carrierprotein- → CO2 + 3-Oxohexanoyl-[acp] + ACP in the cytosol. butyryl-[acyl-carrier protein]:malonyl-[acyl-carrier-protein] C-acyltransferase (decarboxylating) (EC 2.3.1.179, 2.3.1.41), encoded by QNRV01000001_1_65 or QNRV01000002_1_2 or QNRV01000004_1_17 or QNRV01000004_1_21 or QNRV01000006_1_3 or QNRV01000006_1_4 or QNRV01000015_1_13 or QNRV01000027_1_21 or QNRV01000027_1_22 or QNRV01000045_1_9.
- H+ + Decanoyl-ACP + Malonyl-acyl-carrierprotein- → CO2 + 3-oxododecanoyl-acp + ACP in the cytosol. Decanoyl-[acyl-carrier protein]:malonyl-[acyl-carrier-protein] C-acyltransferase (decarboxylating) (EC 2.3.1.179, 2.3.1.41), encoded by QNRV01000001_1_65 or QNRV01000002_1_2 or QNRV01000004_1_17 or QNRV01000004_1_21 or QNRV01000006_1_3 or QNRV01000006_1_4 or QNRV01000015_1_13 or QNRV01000027_1_21 or QNRV01000027_1_22 or QNRV01000045_1_9.
- H+ + Hexanoyl-ACP + Malonyl-acyl-carrierprotein- → CO2 + 3-oxooctanoyl-acp + ACP in the cytosol. hexanoyl-[acyl-carrier protein]:malonyl-[acyl-carrier-protein] C-acyltransferase (decarboxylating) (EC 2.3.1.179, 2.3.1.41), encoded by QNRV01000001_1_65 or QNRV01000002_1_2 or QNRV01000004_1_17 or QNRV01000004_1_21 or QNRV01000006_1_3 or QNRV01000006_1_4 or QNRV01000015_1_13 or QNRV01000027_1_21 or QNRV01000027_1_22 or QNRV01000045_1_9.
- H+ + Acetyl-CoA + Malonyl-acyl-carrierprotein- → CO2 + CoA + Acetoacetyl-ACP in the cytosol. beta-ketoacyl-ACP synthase (2) (EC 2.3.1.180), encoded by QNRV01000004_1_21.
- Acetyl-CoA + Carboxybiotin-carboxyl-carrier protein → Malonyl-CoA + Holo-[carboxylase] in the cytosol. Acetyl-CoA:carbon-dioxide ligase (ADP-forming) (EC 2.1.3.15), encoded by QNRV01000007_1_40 and QNRV01000011_1_25.
- Acetyl-CoA + dTDP-4-amino-4,6-dideoxy-D-galactose → H+ + CoA + dTDP-4-acetamido-4,6-dideoxy-D-galactose in the cytosol. dTDP-4-amino-4,6-dideoxy-D-glucose acetyltransferase (EC 4.6.1.12), encoded by QNRV01000004_1_20 or QNRV01000023_1_25.

Subsystem: fatty acid biosynthesis initiation I